AGORA2 Streptococcus pneumoniae GA47210: Glycerophospholipid metabolism
Organism: Streptococcus pneumoniae GA47210
123 reactions and 16 genes.

- 14-methyl-hexa-decanoyl-ACP + Coenzyme A <-> acyl carrier protein + fa12coa,Anteiso-C17:0 CoA Anteisoheptadecanoyl-CoA in the cytosol. 14-methyl-hexa-decanoyl-ACP[acyl-carrier-protein] transferase (EC 2.3.1.180), encoded by CN24_RS05085.
- 2-methylbutanoyl-CoA(4-) + acyl carrier protein <-> 2-methylbutanoyl-ACP,2-methylbutyryl-ACP + Coenzyme A in the cytosol. 2-methylbutanoyl-CoA[acyl-carrier-protein] transferase (EC 2.3.1.180), encoded by CN24_RS05085.
- 12-methyl-tetra-decanoyl-ACP + Coenzyme A <-> acyl carrier protein + fa4coa,Anteiso-C15:0 CoA Anteisopentadecanoyl-CoA in the cytosol. 12-methyl-tetra-decanoyl-ACP[acyl-carrier-protein] transferase (EC 2.3.1.180), encoded by CN24_RS05085.
- acyl carrier protein + isobutyryl-CoA(4-) <-> 2-methylpropionyl-ACP,isobutyryl-ACP + Coenzyme A in the cytosol. 2-methylpropionyl-CoA[acyl-carrier-protein] transferase (EC 2.3.1.180), encoded by CN24_RS05085.
- 14-methyl-pentadecanoyl-ACP + Coenzyme A <-> acyl carrier protein + fa6coa,Iso-C16:0 CoA Isohexadecanoyl-CoA in the cytosol. 14-methyl-pentadecanoyl-ACP[acyl-carrier-protein] transferase (EC 2.3.1.180), encoded by CN24_RS05085.
- 15-methyl-hexa-decanoyl-ACP + Coenzyme A <-> acyl carrier protein + fa11coa, Iso-C17:0 CoA Isoheptadecanoyl-CoA in the cytosol. 15-methyl-hexa-decanoyl-ACP[acyl-carrier-protein] transferase (EC 2.3.1.180), encoded by CN24_RS05085.
- 13-methyl-tetra-decanoyl-ACP + Coenzyme A <-> acyl carrier protein + fa3coa,Iso-C15:0 CoA Isopentadecanoyl-CoA in the cytosol. 13-methyl-tetra-decanoyl-ACP[acyl-carrier-protein] transferase (EC 2.3.1.180), encoded by CN24_RS05085.
- 12-methyl-tridecanoyl-ACP + Coenzyme A <-> acyl carrier protein + fa1coa,Iso-C14:0 CoA Isotetradecanoyl-CoA in the cytosol. 12-methyl-tridecanoyl-ACP[acyl-carrier-protein] transferase (EC 2.3.1.180), encoded by CN24_RS05085.
- acyl carrier protein + Isovaleryl-CoA <-> 3-methylbutanoyl-ACP,isovaleryl-ACP + Coenzyme A in the cytosol. 3-methylbutanoyl-CoA[acyl-carrier-protein] transferase (EC 2.3.1.180), encoded by CN24_RS05085.
- Coenzyme A + Palmitoyl-ACP (n-C16:0ACP) <-> acyl carrier protein + Palmitoyl-CoA (n-C16:0CoA) in the cytosol. hexadecanoyl-ACP[acyl-carrier-protein] transferase (EC 2.3.1.180), encoded by CN24_RS05085.
- Coenzyme A + Octadecanoyl-ACP (n-C18:0ACP) <-> acyl carrier protein + Stearoyl-CoA (n-C18:0CoA) in the cytosol. stearyl-ACP[acyl-carrier-protein] transferase (EC 2.3.1.180), encoded by CN24_RS05085.
- Coenzyme A + Myristoyl-ACP (n-C14:0ACP) <-> acyl carrier protein + Tetradecanoyl-CoA (n-C14:0CoA) in the cytosol. tetradecanoyl-ACP[acyl-carrier-protein] transferase (EC 2.3.1.180), encoded by CN24_RS05085.
- 1-tetradecanoyl-sn-glycerol 3-phosphate + Tetradecanoyl-CoA (n-C14:0CoA) -> Coenzyme A + 1,2-ditetradecanoyl-sn-glycerol 3-phosphate in the cytosol. myristoyl-1-acylglycerol-3-phosphate O-acyltransferase (EC 2.3.1.51), encoded by CN24_RS10725.
- CTP + proton + 1,2-ditetradecanoyl-sn-glycerol 3-phosphate -> CDP-1,2-ditetradecanoylglycerol + Diphosphate in the cytosol. CDP-diacylglycerol synthetase (n-C14:0) (EC 2.7.7.41), encoded by CN24_RS04450.
- CDP-1,2-ditetradecanoylglycerol + Glycerol 3-phosphate -> CMP + proton + Phosphatidylglycerophosphate (ditetradecanoyl, n-C14:0) in the cytosol. Phosphatidylglycerol synthase (n-C14:0) (EC 2.7.8.5), encoded by CN24_RS13855.
- Water + Phosphatidylglycerophosphate (ditetradecanoyl, n-C14:0) -> Phosphatidylglycerol (ditetradecanoyl, n-C14:0) + hydrogenphosphate in the cytosol. phosphatidylglycerol phosphate phosphatase (n-C14:0) (EC 3.1.3.27), encoded by CN24_RS12155.
- 2 Phosphatidylglycerol (ditetradecanoyl, n-C14:0) <-> cardiolipin (tetratetradecanoyl, n-C14:0) + Glycerol in the cytosol. myristoyl-cardiolipin synthase (EC 2.7.8.-), encoded by CN24_RS04125.
- 2 Phosphatidylglycerol (dihexadecanoyl, n-C16:0) <-> cardiolipin (tetrahexadecanoyl, n-C16:0) + Glycerol in the cytosol. palmitoyl-cardiolipin synthase (EC 2.7.8.-), encoded by CN24_RS04125.
- 2 Phosphatidylglycerol (dioctadecanoyl, n-C18:0) <-> cardiolipin (tetraoctadecanoyl, n-C18:0) + Glycerol in the cytosol. stearoyl-cardiolipin synthase (EC 2.7.8.-), encoded by CN24_RS04125.
- 2 Phosphatidylglycerol (12-methyl-tetradecanoyl, anteiso-C15) <-> cardiolipin (12-methyl-tetradecanoyl, anteiso-C15) + Glycerol in the cytosol. anteisopentadecanoyl-cardiolipin synthase (EC 2.7.8.-), encoded by CN24_RS04125.
- 2 Phosphatidylglycerol (14-methyl-hexadecanoyl, anteiso-C17) <-> cardiolipin (14-methyl-hexadecanoyl, anteiso-C17) + Glycerol in the cytosol. anteisoheptadecanoyl-cardiolipin synthase (EC 2.7.8.-), encoded by CN24_RS04125.
- 2 Phosphatidylglycerol (12-methyltridecanoyl, iso-C14) <-> cardiolipin (12-methyl-tridecanoyl, iso-C14) + Glycerol in the cytosol. isotetradecanoyl-cardiolipin synthase (EC 2.7.8.-), encoded by CN24_RS04125.
- 2 Phosphatidylglycerol (13-methyltetradecanoyl, iso-C15) <-> cardiolipin (13-methyl-tetradecanoyl, iso-C15) + Glycerol in the cytosol. isopentadecanoyl-cardiolipin synthase (EC 2.7.8.-), encoded by CN24_RS04125.
- 2 Phosphatidylglycerol (14-methylpentadecanoyl, iso-C16) <-> cardiolipin (14-methyl-pentadecanoyl, iso-C16) + Glycerol in the cytosol. isohexadecanoyl-cardiolipin synthase (EC 2.7.8.-), encoded by CN24_RS04125.
- 2 Phosphatidylglycerol (15-methyl-hexadecanoyl, iso-C17) <-> cardiolipin (15-methyl-hexadecanoyl, iso-C17) + Glycerol in the cytosol. isoheptadecanoyl-cardiolipin synthase (EC 2.7.8.-), encoded by CN24_RS04125.
- Glycerol + Nicotinamide adenine dinucleotide -> glycerone + proton + Nicotinamide adenine dinucleotide - reduced in the cytosol. Glycerol dehydrogenase (EC 1.1.1.6), encoded by CN24_RS04410.
- ATP + Glycerol -> ADP + Glycerol 3-phosphate + proton in the cytosol. Glycerol Kinase (EC 2.7.1.30), encoded by CN24_RS13690.
- Dodecanoyl-ACP (n-C12:0ACP) + Glycerol 3-phosphate -> 1-acyl-sn-glycerol 3-phosphate(2-) + acyl carrier protein in the cytosol. glycerol-3-phosphate acyltransferase (C12:0) (EC 2.3.1.15), encoded by CN24_RS07055 and CN24_RS03355.
- 1-acyl-sn-glycerol 3-phosphate(2-) + Dodecanoyl-ACP (n-C12:0ACP) -> acyl carrier protein + 1,2-didodecanoyl-sn-glycerol 3-phosphate in the cytosol. 1-tetradecanoyl-sn-glycerol 3-phosphate O-acyltransferase (n-C12:0) (EC 2.3.1.51), encoded by CN24_RS10725.
- CTP + proton + 1,2-didodecanoyl-sn-glycerol 3-phosphate -> CDP-1,2-didodecanoylglycerol + Diphosphate in the cytosol. CDP-diacylglycerol synthetase (n-C12:0) (EC 2.7.7.41), encoded by CN24_RS04450.
- CDP-1,2-didodecanoylglycerol + Glycerol 3-phosphate -> CMP + proton + Phosphatidylglycerophosphate (didodecanoyl, n-C12:0) in the cytosol. Phosphatidylglycerol synthase (n-C12:0) (EC 2.7.8.5), encoded by CN24_RS13855.
- Water + Phosphatidylglycerophosphate (didodecanoyl, n-C12:0) -> Phosphatidylglycerol (didodecanoyl, n-C12:0) + hydrogenphosphate in the cytosol. phosphatidylglycerol phosphate phosphatase (n-C14:0) (EC 3.1.3.27), encoded by CN24_RS12155.
- Glycerol 3-phosphate + Myristoyl-ACP (n-C14:0ACP) -> 1-tetradecanoyl-sn-glycerol 3-phosphate + acyl carrier protein in the cytosol. glycerol-3-phosphate acyltransferase (C14:0) (EC 2.3.1.15), encoded by CN24_RS03355 and CN24_RS07055.
- 1-tetradecanoyl-sn-glycerol 3-phosphate + Myristoyl-ACP (n-C14:0ACP) -> acyl carrier protein + 1,2-ditetradecanoyl-sn-glycerol 3-phosphate in the cytosol. 1-tetradecanoyl-sn-glycerol 3-phosphate O-acyltransferase (n-C14:0) (EC 2.3.1.51), encoded by CN24_RS10725.
- Glycerol 3-phosphate + cis-tetradec-7-enoyl-[acyl-carrier protein] (n-C14:1) -> 1-tetradec-7-enoyl-sn-glycerol 3-phosphate + acyl carrier protein in the cytosol. glycerol-3-phosphate acyltransferase (C14:1) (EC 2.3.1.15), encoded by CN24_RS03355 and CN24_RS07055.
- 1-tetradec-7-enoyl-sn-glycerol 3-phosphate + cis-tetradec-7-enoyl-[acyl-carrier protein] (n-C14:1) -> acyl carrier protein + 1,2-ditetradec-7-enoyl-sn-glycerol 3-phosphate in the cytosol. 1-tetradec-7-enoyl-sn-glycerol 3-phosphate O-acyltransferase (n-C14:1) (EC 2.3.1.51), encoded by CN24_RS10725.
- CTP + proton + 1,2-ditetradec-7-enoyl-sn-glycerol 3-phosphate -> CDP-1,2-ditetradec-7-enoylglycerol + Diphosphate in the cytosol. CDP-diacylglycerol synthetase (n-C14:1) (EC 2.7.7.41), encoded by CN24_RS04450.
- CDP-1,2-ditetradec-7-enoylglycerol + Glycerol 3-phosphate -> CMP + proton + Phosphatidylglycerophosphate (ditetradec-7-enoyl, n-C14:1) in the cytosol. Phosphatidylglycerol synthase (n-C14:1) (EC 2.7.8.5), encoded by CN24_RS13855.
- Water + Phosphatidylglycerophosphate (ditetradec-7-enoyl, n-C14:1) -> Phosphatidylglycerol (ditetradec-7-enoyl, n-C14:1) + hydrogenphosphate in the cytosol. phosphatidylglycerol phosphate phosphatase (n-C14:1) (EC 3.1.3.27), encoded by CN24_RS12155.
- Glycerol 3-phosphate + Palmitoyl-ACP (n-C16:0ACP) -> 1-hexadecanoyl-sn-glycerol 3-phosphate + acyl carrier protein in the cytosol. glycerol-3-phosphate acyltransferase (C16:0) (EC 2.3.1.15), encoded by CN24_RS03355 and CN24_RS07055.
- 1-hexadecanoyl-sn-glycerol 3-phosphate + Palmitoyl-CoA (n-C16:0CoA) -> Coenzyme A + 1,2-dihexadecanoyl-sn-glycerol 3-phosphate in the cytosol. palmitoyl-1-acylglycerol-3-phosphate O-acyltransferase (EC 2.3.1.51), encoded by CN24_RS10725.
- CTP + proton + 1,2-dihexadecanoyl-sn-glycerol 3-phosphate -> CDP-1,2-dihexadecanoylglycerol + Diphosphate in the cytosol. CDP-diacylglycerol synthetase (n-C16:0) (EC 2.7.7.41), encoded by CN24_RS04450.
- CDP-1,2-dihexadecanoylglycerol + Glycerol 3-phosphate -> CMP + proton + Phosphatidylglycerophosphate (dihexadecanoyl, n-C16:0) in the cytosol. Phosphatidylglycerol synthase (n-C16:0) (EC 2.7.8.5), encoded by CN24_RS13855.
- Water + Phosphatidylglycerophosphate (dihexadecanoyl, n-C16:0) -> Phosphatidylglycerol (dihexadecanoyl, n-C16:0) + hydrogenphosphate in the cytosol. phosphatidylglycerol phosphate phosphatase (n-C16:0) (EC 3.1.3.27), encoded by CN24_RS12155.
- 1-hexadecanoyl-sn-glycerol 3-phosphate + Palmitoyl-ACP (n-C16:0ACP) -> acyl carrier protein + 1,2-dihexadecanoyl-sn-glycerol 3-phosphate in the cytosol. 1-hexadecanoyl-sn-glycerol 3-phosphate O-acyltransferase (n-C16:0) (EC 2.3.1.51), encoded by CN24_RS10725.
- Glycerol 3-phosphate + cis-hexadec-9-enoyl-[acyl-carrier protein] (n-C16:1) -> 1-hexadec-9-enoyl-sn-glycerol 3-phosphate + acyl carrier protein in the cytosol. glycerol-3-phosphate acyltransferase (C16:1) (EC 2.3.1.15), encoded by CN24_RS07055 and CN24_RS03355.
- 1-hexadec-9-enoyl-sn-glycerol 3-phosphate + cis-hexadec-9-enoyl-[acyl-carrier protein] (n-C16:1) -> acyl carrier protein + 1,2-dihexadec-9-enoyl-sn-glycerol 3-phosphate in the cytosol. 1-hexadec-7-enoyl-sn-glycerol 3-phosphate O-acyltransferase (n-C16:1) (EC 2.3.1.51), encoded by CN24_RS10725.
- CTP + proton + 1,2-dihexadec-9-enoyl-sn-glycerol 3-phosphate -> CDP-1,2-dihexadec-9-enoylglycerol + Diphosphate in the cytosol. CDP-diacylglycerol synthetase (n-C16:1) (EC 2.7.7.41), encoded by CN24_RS04450.
- CDP-1,2-dihexadec-9-enoylglycerol + Glycerol 3-phosphate -> CMP + proton + Phosphatidylglycerophosphate (dihexadec-9-enoyl, n-C16:1) in the cytosol. Phosphatidylglycerol synthase (n-C16:1) (EC 2.7.8.5), encoded by CN24_RS13855.
- Water + Phosphatidylglycerophosphate (dihexadec-9-enoyl, n-C16:1) -> Phosphatidylglycerol (dihexadec-9-enoyl, n-C16:1) + hydrogenphosphate in the cytosol. phosphatidylglycerol phosphate phosphatase (n-C16:1) (EC 3.1.3.27), encoded by CN24_RS12155.
- Glycerol 3-phosphate + Octadecanoyl-ACP (n-C18:0ACP) -> 1-octadecanoyl-sn-glycerol 3-phosphate + acyl carrier protein in the cytosol. glycerol-3-phosphate acyltransferase (C18:0) (EC 2.3.1.15), encoded by CN24_RS07055 and CN24_RS03355.
- 1-octadecanoyl-sn-glycerol 3-phosphate + Stearoyl-CoA (n-C18:0CoA) -> Coenzyme A + 1,2-dioctadecanoyl-sn-glycerol 3-phosphate in the cytosol. stearoyl-1-acylglycerol-3-phosphate O-acyltransferase (EC 2.3.1.51), encoded by CN24_RS10725.
- CTP + proton + 1,2-dioctadecanoyl-sn-glycerol 3-phosphate -> CDP-1,2-dioctadecanoylglycerol + Diphosphate in the cytosol. CDP-diacylglycerol synthetase (n-C18:0) (EC 2.7.7.41), encoded by CN24_RS04450.
- CDP-1,2-dioctadecanoylglycerol + Glycerol 3-phosphate -> CMP + proton + Phosphatidylglycerophosphate (dioctadecanoyl, n-C18:0) in the cytosol. Phosphatidylglycerol synthase (n-C18:0) (EC 2.7.8.5), encoded by CN24_RS13855.
- Water + Phosphatidylglycerophosphate (dioctadecanoyl, n-C18:0) -> Phosphatidylglycerol (dioctadecanoyl, n-C18:0) + hydrogenphosphate in the cytosol. phosphatidylglycerol phosphate phosphatase (n-C18:0) (EC 3.1.3.27), encoded by CN24_RS12155.
- CDP-1,2-dioctadecanoylglycerol + L-serine -> CMP + proton + phosphatidylserine (dioctadecanoyl, n-C18:0) in the cytosol. Phosphatidylserine syntase (n-C18:0) (EC 2.7.8.8), no gene assigned.
- proton + phosphatidylserine (dioctadecanoyl, n-C18:0) -> Carbon dioxide + phosphatidylethanolamine (dioctadecanoyl, n-C18:0) in the cytosol. Phosphatidylserine decarboxylase (n-C18:0) (EC 4.1.1.65), no gene assigned.
- Water + 1,2-dioctadecanoyl-sn-glycerol 3-phosphate -> 1,2-Diacyl-sn-glycerol (dioctadecanoyl, n-C18:0) + hydrogenphosphate in the cytosol. Phosphatidate phosphatase (n-C18:0) (EC 3.1.3.4), no gene assigned.
- 1,2-Diacyl-sn-glycerol (dioctadecanoyl, n-C18:0) + ATP -> ADP + proton + 1,2-dioctadecanoyl-sn-glycerol 3-phosphate in the cytosol. diacylglycerol kinase (n-C18:0) (EC 2.7.1.107), encoded by CN24_RS07620.
- 1-octadecanoyl-sn-glycerol 3-phosphate + Octadecanoyl-ACP (n-C18:0ACP) -> acyl carrier protein + 1,2-dioctadecanoyl-sn-glycerol 3-phosphate in the cytosol. 1-octadecanoyl-sn-glycerol 3-phosphate O-acyltransferase (n-C18:0) (EC 2.3.1.51), encoded by CN24_RS10725.
- Glycerol 3-phosphate + cis-octadec-11-enoyl-[acyl-carrier protein] (n-C18:1) -> 1-octadec-11-enoyl-sn-glycerol 3-phosphate + acyl carrier protein in the cytosol. glycerol-3-phosphate acyltransferase (C18:1) (EC 2.3.1.15), encoded by CN24_RS07055 and CN24_RS03355.
- 1-octadec-11-enoyl-sn-glycerol 3-phosphate + cis-octadec-11-enoyl-[acyl-carrier protein] (n-C18:1) -> acyl carrier protein + 1,2-dioctadec-11-enoyl-sn-glycerol 3-phosphate in the cytosol. 1-octadec-7-enoyl-sn-glycerol 3-phosphate O-acyltransferase (n-C18:1) (EC 2.3.1.51), encoded by CN24_RS10725.
- CTP + proton + 1,2-dioctadec-11-enoyl-sn-glycerol 3-phosphate -> CDP-1,2-dioctadec-11-enoylglycerol + Diphosphate in the cytosol. CDP-diacylglycerol synthetase (n-C18:1) (EC 2.7.7.41), encoded by CN24_RS04450.
- CDP-1,2-dioctadec-11-enoylglycerol + Glycerol 3-phosphate -> CMP + proton + Phosphatidylglycerophosphate (dioctadec-11-enoyl, n-C18:1) in the cytosol. Phosphatidylglycerol synthase (n-C18:1) (EC 2.7.8.5), encoded by CN24_RS13855.
- Water + Phosphatidylglycerophosphate (dioctadec-11-enoyl, n-C18:1) -> Phosphatidylglycerol (dioctadec-11-enoyl, n-C18:1) + hydrogenphosphate in the cytosol. phosphatidylglycerol phosphate phosphatase (n-C18:1) (EC 3.1.3.27), encoded by CN24_RS12155.
- fa4coa,Anteiso-C15:0 CoA Anteisopentadecanoyl-CoA + Glycerol 3-phosphate + proton -> 1-anteisopentadecanoyl-sn-glycerol 3-phosphate (12-methyl-tetradecanoyl, anteiso-C15) + Coenzyme A in the cytosol. anteisopentadecanoyl-glycerol-3-phosphate O-acyltransferase (EC 2.3.1.15), encoded by CN24_RS03355 and CN24_RS07055.
- 1-anteisopentadecanoyl-sn-glycerol 3-phosphate (12-methyl-tetradecanoyl, anteiso-C15) + fa4coa,Anteiso-C15:0 CoA Anteisopentadecanoyl-CoA -> Coenzyme A + proton + 1,2-dianteisopentadecanoyl-sn-glycerol 3-phosphate (12-methyl-tetradecanoyl, anteiso-C15) in the cytosol. anteisopentadecanoyl-1-acylglycerol-3-phosphate O-acyltransferase (EC 2.3.1.51), encoded by CN24_RS10725.
- CTP + proton + 1,2-dianteisopentadecanoyl-sn-glycerol 3-phosphate (12-methyl-tetradecanoyl, anteiso-C15) -> CDP-1,2-dianteisopentadecanoylglycerol (12-methyl-tetradecanoyl, anteiso-C15) + Diphosphate in the cytosol. anteisopentadecanoyl-phosphatidate cytidylyltransferase (EC 2.7.7.41), encoded by CN24_RS04450.
- CDP-1,2-dianteisopentadecanoylglycerol (12-methyl-tetradecanoyl, anteiso-C15) + Glycerol 3-phosphate -> CMP + proton + Phosphatidylglycerophosphate (12-methyl-tetradecanoyl, anteiso-C15) in the cytosol. anteisopentadecanoyl-CDPdiacylglycerolsn-glycerol-3-phosphate 3-phosphatidyltransferase (EC 2.7.8.5), encoded by CN24_RS13855.
- Water + Phosphatidylglycerophosphate (12-methyl-tetradecanoyl, anteiso-C15) -> Phosphatidylglycerol (12-methyl-tetradecanoyl, anteiso-C15) + hydrogenphosphate in the cytosol. anteisopentadecanoyl-Phosphatidylglycerophosphate phosphohydrolase (EC 3.1.3.27), encoded by CN24_RS12155.
- fa12coa,Anteiso-C17:0 CoA Anteisoheptadecanoyl-CoA + Glycerol 3-phosphate -> 1-anteisoheptadecanoyl-sn-glycerol 3-phosphate (14-methyl-hexadecanoyl, anteiso-C17) + Coenzyme A in the cytosol. anteisoheptadecanoyl-glycerol-3-phosphate O-acyltransferase (EC 2.3.1.15), encoded by CN24_RS03355 and CN24_RS07055.
- 1-anteisoheptadecanoyl-sn-glycerol 3-phosphate (14-methyl-hexadecanoyl, anteiso-C17) + fa12coa,Anteiso-C17:0 CoA Anteisoheptadecanoyl-CoA -> Coenzyme A + 1,2-dianteisoheptadecanoyl-sn-glycerol 3-phosphate (14-methyl-hexadecanoyl, anteiso-C17) in the cytosol. anteisoheptadecanoyl-1-acylglycerol-3-phosphate O-acyltransferase (EC 2.3.1.51), encoded by CN24_RS10725.
- CTP + proton + 1,2-dianteisoheptadecanoyl-sn-glycerol 3-phosphate (14-methyl-hexadecanoyl, anteiso-C17) -> CDP-1,2-dianteisoheptadecanoylglycerol (14-methyl-hexadecanoyl, anteiso-C17) + Diphosphate in the cytosol. anteisoheptadecanoyl-phosphatidate cytidylyltransferase (EC 2.7.7.41), encoded by CN24_RS04450.
- CDP-1,2-dianteisoheptadecanoylglycerol (14-methyl-hexadecanoyl, anteiso-C17) + Glycerol 3-phosphate -> CMP + proton + Phosphatidylglycerophosphate (14-methyl-hexadecanoyl, anteiso-C17) in the cytosol. anteisoheptadecanoyl-CDPdiacylglycerolsn-glycerol-3-phosphate 3-phosphatidyltransferase (EC 2.7.8.5), encoded by CN24_RS13855.
- Water + Phosphatidylglycerophosphate (14-methyl-hexadecanoyl, anteiso-C17) -> Phosphatidylglycerol (14-methyl-hexadecanoyl, anteiso-C17) + hydrogenphosphate in the cytosol. anteisoheptadecanoyl-Phosphatidylglycerophosphate phosphohydrolase (EC 3.1.3.27), encoded by CN24_RS12155.
- CDP-1,2-dianteisoheptadecanoylglycerol (14-methyl-hexadecanoyl, anteiso-C17) + L-serine -> CMP + proton + Phosphatidylserine (14-methyl-hexadecanoyl, anteiso-C17) in the cytosol. anteisoheptadecanoyl-CDPdiacylglycerol-serine O-phosphatidyltransferase (EC 2.7.8.8), no gene assigned.
- proton + Phosphatidylserine (14-methyl-hexadecanoyl, anteiso-C17) -> Carbon dioxide + Phosphatidylethanolamine (14-methyl-hexadecanoyl, anteiso-C17) in the cytosol. anteisoheptadecanoyl-phosphatidylserine decarboxylase (EC 4.1.1.65), no gene assigned.
- Water + 1,2-dianteisoheptadecanoyl-sn-glycerol 3-phosphate (14-methyl-hexadecanoyl, anteiso-C17) -> 1,2-Dianteisoheptadecanoyl-sn-glycerol + hydrogenphosphate in the cytosol. anteisoheptadecanoyl-phosphatidic acid phosphatase (EC 3.1.3.4), no gene assigned.
- 1,2-Dianteisoheptadecanoyl-sn-glycerol + UDPglucose <-> proton + Monoglucosyl-1,2 dianteisoheptadecanoylglycerol + UDP in the cytosol. anteisoheptadecanoyl-UDP-glucosyltransferase (monoglucosyl), no gene assigned.
- Monoglucosyl-1,2 dianteisoheptadecanoylglycerol + UDPglucose <-> Diglucosyl-1,2 dianteisoheptadecanoylglycerol + proton + UDP in the cytosol. anteisoheptadecanoyl-UDP-glucosyltransferase (diglucosyl), no gene assigned.
- 1,2-Dianteisoheptadecanoyl-sn-glycerol + ATP -> ADP + proton + 1,2-dianteisoheptadecanoyl-sn-glycerol 3-phosphate (14-methyl-hexadecanoyl, anteiso-C17) in the cytosol. anteisoheptadecanoyl-Diacylglycerol kinase (EC 2.7.1.107), encoded by CN24_RS07620.
- Glycerol 3-phosphate + proton + fa1coa,Iso-C14:0 CoA Isotetradecanoyl-CoA -> 1-isotetradecanoyl-sn-glycerol 3-phosphate (12-methyl-tridecanoyl, iso-C14) + Coenzyme A in the cytosol. isotetradecanoyl-glycerol-3-phosphate O-acyltransferase (EC 2.3.1.15), encoded by CN24_RS03355 and CN24_RS07055.
- 1-isotetradecanoyl-sn-glycerol 3-phosphate (12-methyl-tridecanoyl, iso-C14) + fa1coa,Iso-C14:0 CoA Isotetradecanoyl-CoA -> Coenzyme A + proton + 1,2-diisotetradecanoyl-sn-glycerol 3-phosphate (12-methyl-tridecanoyl, iso-C14) in the cytosol. isotetradecanoyl-1-acylglycerol-3-phosphate O-acyltransferase (EC 2.3.1.51), encoded by CN24_RS10725.
- CTP + proton + 1,2-diisotetradecanoyl-sn-glycerol 3-phosphate (12-methyl-tridecanoyl, iso-C14) -> CDP-1,2-diisotetradecanoylglycerol (12-methyl-tridecanoyl, iso-C14) + Diphosphate in the cytosol. isotetradecanoyl-phosphatidate cytidylyltransferase (EC 2.7.7.41), encoded by CN24_RS04450.
- CDP-1,2-diisotetradecanoylglycerol (12-methyl-tridecanoyl, iso-C14) + Glycerol 3-phosphate -> CMP + proton + Phosphatidylglycerophosphate (12-methyltridecanoyl, iso-C14) in the cytosol. isotetradecanoyl-CDPdiacylglycerolsn-glycerol-3-phosphate 3-phosphatidyltransferase (EC 2.7.8.5), encoded by CN24_RS13855.
- Water + Phosphatidylglycerophosphate (12-methyltridecanoyl, iso-C14) -> Phosphatidylglycerol (12-methyltridecanoyl, iso-C14) + hydrogenphosphate in the cytosol. isotetradecanoyl-Phosphatidylglycerophosphate phosphohydrolase (EC 3.1.3.27), encoded by CN24_RS12155.
- Glycerol 3-phosphate + proton + fa3coa,Iso-C15:0 CoA Isopentadecanoyl-CoA -> 1-isopentadecanoyl-sn-glycerol 3-phosphate (13-methyl-tetradecanoyl, iso-C15) + Coenzyme A in the cytosol. isopentadecanoyl-glycerol-3-phosphate O-acyltransferase (EC 2.3.1.15), encoded by CN24_RS07055 and CN24_RS03355.
- 1-isopentadecanoyl-sn-glycerol 3-phosphate (13-methyl-tetradecanoyl, iso-C15) + fa3coa,Iso-C15:0 CoA Isopentadecanoyl-CoA -> Coenzyme A + proton + 1,2-diisopentadecanoyl-sn-glycerol 3-phosphate (13-methyl-tetradecanoyl, iso-C15) in the cytosol. isopentadecanoyl-1-acylglycerol-3-phosphate O-acyltransferase (EC 2.3.1.51), encoded by CN24_RS10725.
- CTP + proton + 1,2-diisopentadecanoyl-sn-glycerol 3-phosphate (13-methyl-tetradecanoyl, iso-C15) -> CDP-1,2-diisopentadecanoylglycerol (13-methyl-tetradecanoyl, iso-C15) + Diphosphate in the cytosol. isopentadecanoyl-phosphatidate cytidylyltransferase (EC 2.7.7.41), encoded by CN24_RS04450.
- CDP-1,2-diisopentadecanoylglycerol (13-methyl-tetradecanoyl, iso-C15) + Glycerol 3-phosphate -> CMP + proton + Phosphatidylglycerophosphate (13-methyltetradecanoyl, iso-C15) in the cytosol. isopentadecanoyl-CDPdiacylglycerolsn-glycerol-3-phosphate 3-phosphatidyltransferase (EC 2.7.8.5), encoded by CN24_RS13855.
- Water + Phosphatidylglycerophosphate (13-methyltetradecanoyl, iso-C15) -> Phosphatidylglycerol (13-methyltetradecanoyl, iso-C15) + hydrogenphosphate in the cytosol. isopentadecanoyl-Phosphatidylglycerophosphate phosphohydrolase (EC 3.1.3.27), encoded by CN24_RS12155.
- Glycerol 3-phosphate + proton + fa6coa,Iso-C16:0 CoA Isohexadecanoyl-CoA -> 1-isohexadecanoyl-sn-glycerol 3-phosphate (14-methyl-pentadecanoyl, iso-C16) + Coenzyme A in the cytosol. isohexadecanoyl-glycerol-3-phosphate O-acyltransferase (EC 2.3.1.15), encoded by CN24_RS03355 and CN24_RS07055.
- 1-isohexadecanoyl-sn-glycerol 3-phosphate (14-methyl-pentadecanoyl, iso-C16) + fa6coa,Iso-C16:0 CoA Isohexadecanoyl-CoA -> Coenzyme A + proton + 1,2-diisohexadecanoyl-sn-glycerol 3-phosphate (14-methyl-pentadecanoyl, iso-C16) in the cytosol. isohexadecanoyl-1-acylglycerol-3-phosphate O-acyltransferase (EC 2.3.1.51), encoded by CN24_RS10725.
- CTP + proton + 1,2-diisohexadecanoyl-sn-glycerol 3-phosphate (14-methyl-pentadecanoyl, iso-C16) -> CDP-1,2-diisohexadecanoylglycerol (14-methyl-pentadecanoyl, iso-C16) + Diphosphate in the cytosol. isohexadecanoyl-phosphatidate cytidylyltransferase (EC 2.7.7.41), encoded by CN24_RS04450.
- CDP-1,2-diisohexadecanoylglycerol (14-methyl-pentadecanoyl, iso-C16) + Glycerol 3-phosphate -> CMP + proton + Phosphatidylglycerophosphate (14-methylpentadecanoyl, iso-C16) in the cytosol. isohexadecanoyl-CDPdiacylglycerolsn-glycerol-3-phosphate 3-phosphatidyltransferase (EC 2.7.8.5), encoded by CN24_RS13855.
- Water + Phosphatidylglycerophosphate (14-methylpentadecanoyl, iso-C16) -> Phosphatidylglycerol (14-methylpentadecanoyl, iso-C16) + hydrogenphosphate in the cytosol. isohexadecanoyl-Phosphatidylglycerophosphate phosphohydrolase (EC 3.1.3.27), encoded by CN24_RS12155.
- Glycerol 3-phosphate + fa11coa, Iso-C17:0 CoA Isoheptadecanoyl-CoA -> 1-isoheptadecanoyl-sn-glycerol 3-phosphate (15-methyl-hexadecanoyl, iso-C17) + Coenzyme A in the cytosol. isoheptadecanoyl-glycerol-3-phosphate O-acyltransferase (EC 2.3.1.15), encoded by CN24_RS07055 and CN24_RS03355.
- 1-isoheptadecanoyl-sn-glycerol 3-phosphate (15-methyl-hexadecanoyl, iso-C17) + fa11coa, Iso-C17:0 CoA Isoheptadecanoyl-CoA -> Coenzyme A + 1,2-diisoheptadecanoyl-sn-glycerol 3-phosphate (15-methyl-hexadecanoyl, iso-C17) in the cytosol. isoheptadecanoyl-1-acylglycerol-3-phosphate O-acyltransferase (EC 2.3.1.51), encoded by CN24_RS10725.
- CTP + proton + 1,2-diisoheptadecanoyl-sn-glycerol 3-phosphate (15-methyl-hexadecanoyl, iso-C17) -> CDP-1,2-diisoheptadecanoylglycerol (15-methyl-hexadecanoyl, iso-C17) + Diphosphate in the cytosol. isoheptadecanoyl-phosphatidate cytidylyltransferase (EC 2.7.7.41), encoded by CN24_RS04450.
- CDP-1,2-diisoheptadecanoylglycerol (15-methyl-hexadecanoyl, iso-C17) + Glycerol 3-phosphate -> CMP + proton + Phosphatidylglycerophosphate (15-methyl-hexadecanoyl, iso-C17) in the cytosol. isoheptadecanoyl-CDPdiacylglycerolsn-glycerol-3-phosphate 3-phosphatidyltransferase (EC 2.7.8.5), encoded by CN24_RS13855.
- Water + Phosphatidylglycerophosphate (15-methyl-hexadecanoyl, iso-C17) -> Phosphatidylglycerol (15-methyl-hexadecanoyl, iso-C17) + hydrogenphosphate in the cytosol. isoheptadecanoyl-Phosphatidylglycerophosphate phosphohydrolase (EC 3.1.3.27), encoded by CN24_RS12155.
- CDP-1,2-diisoheptadecanoylglycerol (15-methyl-hexadecanoyl, iso-C17) + L-serine -> CMP + proton + Phosphatidylserine (15-methyl-hexadecanoyl, iso-C17) in the cytosol. isoheptadecanoyl-CDPdiacylglycerol-serine O-phosphatidyltransferase (EC 2.7.8.8), no gene assigned.
- proton + Phosphatidylserine (15-methyl-hexadecanoyl, iso-C17) -> Carbon dioxide + Phosphatidylethanolamine (15-methyl-hexadecanoyl, iso-C17) in the cytosol. isoheptadecanoyl-phosphatidylserine decarboxylase (EC 4.1.1.65), no gene assigned.
- Water + 1,2-diisoheptadecanoyl-sn-glycerol 3-phosphate (15-methyl-hexadecanoyl, iso-C17) -> 1,2-Diisoheptadecanoyl-sn-glycerol + hydrogenphosphate in the cytosol. isoheptadecanoyl-phosphatidic acid phosphatase (EC 3.1.3.4), no gene assigned.
- 1,2-Diisoheptadecanoyl-sn-glycerol + ATP -> ADP + proton + 1,2-diisoheptadecanoyl-sn-glycerol 3-phosphate (15-methyl-hexadecanoyl, iso-C17) in the cytosol. isoheptadecanoyl-Diacylglycerol kinase (EC 2.7.1.107), encoded by CN24_RS07620.
- CTP + Glycerol 3-phosphate + proton -> CDPglycerol + Diphosphate in the cytosol. glycerol-3-phosphate cytidylyltransferase (EC 2.7.7.39), no gene assigned.
- Glycerol 3-phosphate + Nicotinamide adenine dinucleotide <-> Dihydroxyacetone phosphate + proton + Nicotinamide adenine dinucleotide - reduced in the cytosol. Glycerol-3-Phosphate Dehydrogenase (NAD) (EC 1.1.1.94), encoded by CN24_RS13230.
- Glycerol 3-phosphate + Nicotinamide adenine dinucleotide phosphate -> Dihydroxyacetone phosphate + proton + Nicotinamide adenine dinucleotide phosphate - reduced in the cytosol. glycerol-3-phosphate dehydrogenase (NADP) (EC 1.1.1.94), encoded by CN24_RS13230.
- Glycerol 3-phosphate + O2 -> Dihydroxyacetone phosphate + Hydrogen peroxide in the cytosol. glycerol 3 phosphate oxidase (EC 1.1.3.21), encoded by CN24_RS13685.
- Acetyl-CoA + Water + 2,3,4,5-Tetrahydrodipicolinate <-> N Acetyl L 2 amino 6 oxopimelate + Coenzyme A in the cytosol. apolipoprotein N acyl transferase (EC 2.3.1.-), encoded by 760830.3.20.peg.
- 1,2-Diacyl-sn-glycerol (didodecanoyl, n-C12:0) + ATP -> ADP + proton + 1,2-didodecanoyl-sn-glycerol 3-phosphate in the cytosol. diacylglycerol kinase (n-C12:0) (EC 2.7.1.107), encoded by CN24_RS07620.
- 1,2-Diacyl-sn-glycerol (ditetradecanoyl, n-C14:0) + ATP -> ADP + proton + 1,2-ditetradecanoyl-sn-glycerol 3-phosphate in the cytosol. diacylglycerol kinase (n-C14:0) (EC 2.7.1.107), encoded by CN24_RS07620.
- 1,2-Diacyl-sn-glycerol (ditetradec-7-enoyl, n-C14:1) + ATP -> ADP + proton + 1,2-ditetradec-7-enoyl-sn-glycerol 3-phosphate in the cytosol. diacylglycerol kinase (n-C14:1) (EC 2.7.1.107), encoded by CN24_RS07620.
- 1,2-Diacyl-sn-glycerol (dihexadecanoyl, n-C16:0) + ATP -> ADP + proton + 1,2-dihexadecanoyl-sn-glycerol 3-phosphate in the cytosol. diacylglycerol kinase (n-C16:0) (EC 2.7.1.107), encoded by CN24_RS07620.
- 1,2-Diacyl-sn-glycerol (dihexadec-9-enoyl, n-C16:1) + ATP -> ADP + proton + 1,2-dihexadec-9-enoyl-sn-glycerol 3-phosphate in the cytosol. diacylglycerol kinase (n-C16:1) (EC 2.7.1.107), encoded by CN24_RS07620.
- 1,2-Diacyl-sn-glycerol (dioctadec-11-enoyl, n-C18:1) + ATP -> ADP + proton + 1,2-dioctadec-11-enoyl-sn-glycerol 3-phosphate in the cytosol. diacylglycerol kinase (n-C18:1) (EC 2.7.1.107), encoded by CN24_RS07620.
- sn-Glycero-3-phosphocholine + Water -> Choline + Glycerol 3-phosphate + proton in the cytosol. Glycerophosphodiester Phosphodiesterase (Glycerophosphocholine) (EC 3.1.4.2, 3.1.4.46), encoded by CN24_RS12215 or CN24_RS07745.
- sn-Glycero-3-phosphoethanolamine + Water -> Ethanolamine + Glycerol 3-phosphate + proton in the cytosol. Glycerophosphodiester phosphodiesterase (Glycerophosphoethanolamine) (EC 3.1.4.46), encoded by CN24_RS12215 or CN24_RS07745.
- Glycerophosphoglycerol + Water -> Glycerol 3-phosphate + Glycerol + proton in the cytosol. Glycerophosphodiester phosphodiesterase (Glycerophosphoglycerol) (EC 3.1.4.46), encoded by CN24_RS07745 or CN24_RS12215.
- 1,2-Dianteisopentadecanoyl-sn-glycerol + ATP -> ADP + proton + 1,2-dianteisopentadecanoyl-sn-glycerol 3-phosphate (12-methyl-tetradecanoyl, anteiso-C15) in the cytosol. anteisopentadecanoyl-Diacylglycerol kinase (EC 2.7.1.107), encoded by CN24_RS07620.
- 1,2-Diisohexadecanoyl-sn-glycerol + ATP -> ADP + proton + 1,2-diisohexadecanoyl-sn-glycerol 3-phosphate (14-methyl-pentadecanoyl, iso-C16) in the cytosol. isohexadecanoyl-Diacylglycerol kinase (EC 2.7.1.107), encoded by CN24_RS07620.
- 1,2-Diisopentadecanoyl-sn-glycerol + ATP -> ADP + proton + 1,2-diisopentadecanoyl-sn-glycerol 3-phosphate (13-methyl-tetradecanoyl, iso-C15) in the cytosol. isopentadecanoyl-Diacylglycerol kinase (EC 2.7.1.107), encoded by CN24_RS07620.
- 1,2-Diisotetradecanoyl-sn-glycerol + ATP -> ADP + proton + 1,2-diisotetradecanoyl-sn-glycerol 3-phosphate (12-methyl-tridecanoyl, iso-C14) in the cytosol. isotetradecanoyl-Diacylglycerol kinase (EC 2.7.1.107), encoded by CN24_RS07620.

Genes: CN24_RS05085, CN24_RS10725, 760830.3.20.peg, CN24_RS04125, CN24_RS07620, CN24_RS04450, CN24_RS07055, CN24_RS03355, CN24_RS13230, CN24_RS13685, CN24_RS04410, CN24_RS13690, CN24_RS12215, CN24_RS07745, CN24_RS12155, CN24_RS13855